MetaCyc:L-valine biosynthesis in an organism or community that the file does not name
Subsystem of Model Exported from COBRA Toolbox (emilpaulitz/PCM), a genome-scale metabolic model of an organism or community that the file does not name. It holds 5 reactions and 4 genes.

1. L-Valine:2-oxoglutarate aminotransferase (R01214), EC 2.6.1.42
   alpha-Ketoglutarate, 2-Oxoglutarate + L-Valine <-> Glutamate + 3-Methyl-2-oxobutanoate  (chloroplast)
   Genes: ATZin9_3G45160

2. (R)-2,3-Dihydroxy-3-methylbutanoate hydro-lyase (R04441), EC 4.2.1.9
   (R)-2,3-dihydroxy-3-methylbutanoate <-> H2O, water + 3-Methyl-2-oxobutanoate  (chloroplast)
   Genes: ATZin9_3G33060

3. pyruvate:pyruvate acetaldehydetransferase (decarboxylating); (R00006), EC 2.2.1.6
   2 Pyruvate + H+, proton -> CO2, carbon dioxide + 2-Acetolactate  (chloroplast)
   Genes: ATZin9_3G44090

4. 2,3-Dihydroxy-3-methylbutanoate:NADP+ oxidoreductase (isomerizing) (R03051), EC 1.1.1.86
   NADPH + H+, proton + 2-Acetolactate <-> NADP+ + (R)-2,3-dihydroxy-3-methylbutanoate  (chloroplast)
   Genes: ATZin9_3G53670

5. (R)-2,3-dihydroxy-3-methylbutanoate:NADP+ oxidoreductase (isomerizing) (R04439), EC 1.1.1.86
   NADP+ + (R)-2,3-dihydroxy-3-methylbutanoate <-> NADPH + H+, proton + 2-Acetolactate  (chloroplast)
   Genes: ATZin9_3G53670

Genes: ATZin9_3G44090, ATZin9_3G45160, ATZin9_3G53670, ATZin9_3G33060